PlantCoreMetabolism v2.0.0 (cropsinsilico/tissue-specific-FBA-models): valinedegradationI
Organism: an organism or community that the file does not name
6 reactions.

1. MEPROPCOA-FAD-RXN:2-methylacyl-CoA dehydrogenase, EC 1.3.99.12
   UBIQUINONE [mitochondrion innermembrane interacting with cristal space] + ISOBUTYRYL-COA [mitochondrion] => UBIQUINOL [mitochondrion innermembrane interacting with cristal space] + METHACRYL-COA [mitochondrion]

2. METHYLACYLYLCOA-HYDROXY-RXN:Enoyl-CoA hydratase, EC 4.2.1.17
   H2O + METHACRYL-COA => CPD-12173  (mitochondrion)

3. 3-HYDROXYISOBUTYRYL-COA-HYDROLASE-RXN:NIL, EC 3.1.2.4
   H2O + CPD-12173 => H+ + CO-A + CPD-12175  (mitochondrion)

4. 3-HYDROXYISOBUTYRATE-DEHYDROGENASE-RXN:NIL, EC 1.1.1.31
   NAD + CPD-12175 => H+ + NADH + CH3-MALONATE-S-ALD  (mitochondrion)

5. BRANCHED-CHAINAMINOTRANSFERVAL-RXN:Branched-chain amino acid aminotransferase, EC 2.6.1.42
   L-Valine + 2-KETOGLUTARATE <=> 2-KETO-ISOVALERATE + L-Glutamate  (mitochondrion)

6. BRANCHED-CHAINAMINOTRANSFERVAL-RXN:Branched-chain amino acid aminotransferase, EC 2.6.1.42
   2-KETOGLUTARATE + L-Valine <=> 2-KETO-ISOVALERATE + L-Glutamate  (plastid)